One subsystem of 1196181.4 (emmamglass/PATHGENN), a genome-scale metabolic model of Listeria monocytogenes serotype 1/2a str. 04-5457: 14 reactions and 11 genes.
The model file names no subsystems; reactions are grouped by the subsystem or pathway that their identifiers have in BiGG, VMH, KEGG or MetaCyc, so a group may be only a fragment of its pathway.
The model names genes by KEGG entries, such as lis:LIL_20263. These are probably homologs, not this organism's own genes.

- L-methylmalonyl-CoA <-> Succinyl-CoA in the cytosol. (R)-Methylmalonyl-Coa Coa-Carbonylmutase (EC 5.4.99.2), encoded by lis:LIL_20263.
- (2R)-3-hydroxy-2-methylpropanoate + NAD <-> (2S)-2-methyl-3-oxopropanoate + NADH + H+ in the cytosol. 3-Hydroxy-2-methylpropanoate:NAD+ oxidoreductase (EC 1.1.1.31, 1.1.1.35), encoded by lmo:lmo1005 or rhj:HZY79_16025 or agg:C1N71_08175.
- NAD + CoA + (2S)-2-methyl-3-oxopropanoate <-> NADH + CO2 + Propionyl-CoA in the cytosol. Methylmalonate-Semialdehyde Dehydrogenase (Acylating) (EC 1.2.1.27), encoded by lmn:LM5578_0417.
- Methacrylyl-CoA + H2O <-> (S)-3-Hydroxyisobutyryl-CoA in the cytosol. (S)-3-Hydroxyisobutyryl-CoA hydro-lyase (EC 4.2.1.17), encoded by dex:HWD60_13890.
- Dimethylacryloyl-CoA + H2O <-> 3-Hydroxyisovaleryl-CoA in the cytosol. Enoyl-Coa Hydratase, 3-Hydroxyisovaleryl-Coa Forming (EC 4.2.1.17), encoded by dex:HWD60_13890.
- 2-methyl-3-hydroxy-butyryl-CoA <-> Tiglyl-CoA + H2O in the cytosol. Unsaturated Acyl-Coa Hydratase (EC 4.2.1.17), encoded by dex:HWD60_13890.
- 2-Oxoglutarate + L-Valine <-> L-Glutamate + 3-Methyl-2-oxobutanoate in the cytosol. Valine Transaminase (EC 2.6.1.42, 2.6.1.6), encoded by lmn:LM5578_1060.
- L-Isoleucine + 2-Oxoglutarate <-> L-Glutamate + 3MOP in the cytosol. Isoleucine Transaminase (EC 2.6.1.42), encoded by lmn:LM5578_1060.
- L-Leucine + 2-Oxoglutarate <-> L-Glutamate + 4MOP in the cytosol. BRANCHED-CHAINAMINOTRANSFERLEU-RXN (EC 2.6.1.42, 2.6.1.6, 2.6.1.67), encoded by lmn:LM5578_1060.
- 4MOP + TPP + H+ <-> 3-Methyl-1-hydroxybutyl-TPP + CO2 in the cytosol. 3-methyl-2-oxobutanoate dehydrogenase, 4-Methyl-2-oxopentanoate transforming (EC 1.2.4.4), encoded by lmn:LM5578_1513 or lmo:lmo1372 or sta:STHERM_c19760.
- 3MOP + TPP + H+ <-> 2-Methyl-1-hydroxybutyl-TPP + CO2 in the cytosol. 3-methyl-2-oxobutanoate dehydrogenase, 3-Methyl-2-oxopentanoate transforming (EC 1.2.4.4), encoded by lmn:LM5578_1513 or lmo:lmo1372 or sta:STHERM_c19760.
- TPP + H+ + 3-Methyl-2-oxobutanoate <-> CO2 + 2-Methyl-1-hydroxypropyl-TPP in the cytosol. 3-methyl-2-oxobutanoate dehydrogenase (EC 1.2.4.4), encoded by lmn:LM5578_1513 or lmo:lmo1372 or sta:STHERM_c19760.
- 2-Methyl-1-hydroxypropyl-TPP + Lipoamide <-> TPP + S-(2-Methylpropionyl)-dihydrolipoamide in the cytosol. 3-methyl-2-oxobutanoate dehydrogenase, 2-Methyl-1-hydroxypropyl-ThPP transforming (EC 1.2.4.4), encoded by lmn:LM5578_1513 or lmo:lmo1372 or sta:STHERM_c19760.
- CoA + S-(2-Methylpropionyl)-dihydrolipoamide <-> Isobutyryl-CoA + Dihydrolipoamide in the cytosol. Dihydrolipoyllysine-Residue (2-Methylpropanoyl)Transferase, Isobutyryl-Coa Forming (EC 2.3.1.168), encoded by lmn:LM5578_1514.

Subsystem: Valine, leucine and isoleucine degradation